Peptidoglycan biosynthesis in Francisella tularensis subsp. tularensis WY96-3418
Subsystem of 418136.12 (emmamglass/PATHGENN), a genome-scale metabolic model of Francisella tularensis subsp. tularensis WY96-3418. It holds 6 reactions and 9 genes.
The model file names no subsystems; reactions are grouped by the subsystem or pathway that their identifiers have in BiGG, VMH, KEGG or MetaCyc, so a group may be only a fragment of its pathway.
Identifiers like bthu:YBT1518_15075 are KEGG genes, often of other species, which seem to stand in for this genome's matching genes.

reaction | equation | compartment | EC | gene rule | PMID
rxn03901_c: Undecaprenyl-diphosphate phosphohydrolase | Bactoprenyl diphosphate + H2O -> Phosphate + 2 H+ + Undecaprenylphosphate | cytosol | 3.6.1.27 | bthu:YBT1518_15075 or lyz:DCE79_17135 or psed:DM292_00360 | -
rxn03903_c: Udpmurac(Oyl-L-Ala-D-Gamma-Glu-L-Lys-D-Ala-D-Ala):Undecaprenyl-Phosphate Phospho-N-Acetylmuramoyl-Pentapeptide-Transferase | UDPMurAc(oyl-L-Ala-D-gamma-Glu-L-Lys-D-Ala-D-Ala) + Undecaprenylphosphate <-> MurAc(oyl-L-Ala-D-gamma-Glu-L-Lys-D-Ala-D-Ala)-diphospho- undecaprenol + UMP | cytosol | 2.7.8.13 | ftq:RO31_0510 | -
rxn03904_c: Udp-N-Acetylmuramoyl-L-Alanyl-Gamma-D-Glutamyl-Meso-2,6-Diaminopimeloyl-D-Alanyl-D-Alanine:Undecaprenyl-Phosphate Phospho-N-Acetylmuramoyl-Pentapeptide-Transferase | Undecaprenylphosphate + UDP-N-acetylmuramoyl-L-alanyl-D-glutamyl-6-carboxy-L-lysyl-D-alanyl- D-alanine <-> UMP + Undecaprenyl-diphospho-N-acetylmuramoyl-L-alanyl-D-glutamyl-meso-2-6-diaminopimeloyl-D-alanyl-D-alanine | cytosol | 2.7.8.13 | ftq:RO31_0510 | -
rxn03408_c: Udp-N-Acetyl-D-Glucosamine:Undecaprenyl-Diphospho-N-Acetylmuramoyl-L-Alanyl-Gamma-D-Glutamyl-Meso-2,6-Diaminopimeloyl-D-Alanyl-D-Alanine 4-Beta-N-Acetylglucosaminlytransferase | Undecaprenyl-diphospho-N-acetylmuramoyl-L-alanyl-D-glutamyl-meso-2-6-diaminopimeloyl-D-alanyl-D-alanine + UDP-N-acetylglucosamine <-> Undecaprenyl-diphospho-N-acetylmuramoyl--N-acetylglucosamine-L-ala-D-glu-meso-2-6-diaminopimeloyl-D-ala-D-ala + UDP | cytosol | 2.4.1.227 | ftw:FTW_0608 or lxy:O159_16300 | -
rxn03933_c: Udp-N-Acetyl-D-Glucosamine:N-Acetyl-Alpha-D-Muramyl(Oyl-L-Ala-Gamma-D-Glu-L-Lys-D-Ala-D-Ala)-Diphosphoundecaprenol 4-Beta-N-Acetylglucosaminlytransferase | MurAc(oyl-L-Ala-D-gamma-Glu-L-Lys-D-Ala-D-Ala)-diphospho- undecaprenol + UDP-N-acetylglucosamine <-> Undecaprenyl-diphospho-N-acetylmuramoyl-(N-acetylglucosamine)-L-alanyl-gamma-D-glutamyl-L-lysyl-D-alanyl-D-alanine + UDP | cytosol | 2.4.1.227 | ftw:FTW_0608 or lxy:O159_16300 | -
rxn03140_c: Udp-N-Acetylmuramoyl-L-Alanyl-D-Glutamyl-L-Lysine:Alanyl-D-Alanine Ligase (Adp-Forming) | UDP-N-acetylmuramoyl-L-alanyl-D-glutamyl-L-lysine + ATP + Ala-Ala <-> UDP-N-acetylmuramoyl-L-alanyl-D-glutamyl-L-lysyl-D-alanyl-D-alanine + ADP + Phosphate + H+ | cytosol | 6.3.2.10 | halk:CUU95_12670 or ftw:FTW_1651 or net:Neut_0908 | -